One subsystem of bin_006 (David-Lee86/min-com-choc), a genome-scale metabolic model of an organism or community that the file does not name: 3 reactions and 6 genes.

reaction | equation | compartment | EC | gene rule | PMID
UDP-N-acetylmuramoyl-L-alanyl-D-glutamyl-meso-2,6-diaminopimelyl-D-alanyl-D-alanine:undecaprenyl-phosphate transferase | UDP-N-acetyl-α-D-muramoyl-L-alanyl-γ-D-glutamyl-meso-2,6-diaminopimeloyl-D-alanyl-D-alanine + di-trans,octa-cis-undecaprenyl phosphate -> Und-PP-Mur2Ac-L-Ala-γ-D-Glu-DAP-D-Ala-D-Ala + UMP | cytosol | - | (bin_006_contig1_5480_5770_+) or (bin_006_contig13_11950_13047_+) or (bin_006_contig64_320339_321190_+) or (bin_006_contig1_6074_6583_+) | -
UDP-N-acetyl-D-glucosamine:N-acetylmuramoyl-L-alanyl-D-glutamyl-meso-2,6-diaminopimelyl-D-alanyl-D-alanine-diphosphoundecaprenol 4-β-N-acetylglucosaminlytransferase | Und-PP-Mur2Ac-L-Ala-γ-D-Glu-DAP-D-Ala-D-Ala + UDP-N-acetyl-α-D-glucosamine -> H+ + β-D-GlcNAc-(1→4)-Mur2Ac(oyl-L-Ala-γ-D-Glu-DAP-D-Ala-D-Ala)-PP-Und + UDP | cytosol | - | (bin_006_contig64_323996_324790_+) or (bin_006_contig64_323731_324099_+) | -
lipid II flippase | β-D-GlcNAc-(1→4)-Mur2Ac(oyl-L-Ala-γ-D-Glu-DAP-D-Ala-D-Ala)-PP-Und [cytosol] + H+ [extracellular] -> β-D-GlcNAc-(1→4)-Mur2Ac(oyl-L-Ala-γ-D-Glu-DAP-D-Ala-D-Ala)-PP-Und [extracellular] + H+ [cytosol] | several | - | - | -

Genes: bin_006_contig1_5480_5770_+, bin_006_contig13_11950_13047_+, bin_006_contig64_320339_321190_+, bin_006_contig1_6074_6583_+, bin_006_contig64_323996_324790_+, bin_006_contig64_323731_324099_+

Subsystem: peptidoglycan biosynthesis I (meso-diaminopimelate containing)